One subsystem of heat_YPD_2 (sysyboom/iCNG99), a genome-scale metabolic model of an organism or community that the file does not name: 8 reactions.
The model file names no subsystems; reactions are grouped by the subsystem or pathway that their identifiers have in BiGG, VMH, KEGG or MetaCyc, so a group may be only a fragment of its pathway.

reaction | equation | compartment | EC | gene rule | PMID
5-diphosphoinositol-1,2,3,4,6-pentakisphosphate synthase | Phytate + H+ + ATP => ADP + 5-PP-InsP5 | cytosol | - | - | -
ATP:1D-myo-inositol-5-diphosphate-pentakisphosphatephosphotransferase | ATP + 5-PP-InsP5 => ADP + 1,5-bis(diphospho)-1D-myo-inositol 2,3,4,6-tetrakisphosphate | cytosol | - | - | -
5-diphosphoinositol-1,2,3,4,6-pentakisphosphate synthase | Phytate + H+ + ATP => ADP + 5-PP-InsP5 | nucleus | - | - | -
ATP:1D-myo-inositol-5-diphosphate-pentakisphosphatephosphotransferase | ATP + 5-PP-InsP5 => ADP + 1,5-bis(diphospho)-1D-myo-inositol 2,3,4,6-tetrakisphosphate | nucleus | - | - | -
ATP:1D-myo-inositol-hexakisphosphate phosphotransferase | Phytate + H+ + ATP => ADP + 1-Diphosinositol pentakisphosphate | cytosol | - | - | -
ATP:1D-myo-inositol 1-diphosphate 2,3,4,5,6-pentakisphosphate 5-phosphotransferase | ATP + 1-Diphosinositol pentakisphosphate => ADP + 1,5-bis(diphospho)-1D-myo-inositol 2,3,4,6-tetrakisphosphate | cytosol | - | - | -
ATP:1D-myo-inositol-hexakisphosphate phosphotransferase | Phytate + H+ + ATP => ADP + 1-Diphosinositol pentakisphosphate | nucleus | - | - | -
ATP:1D-myo-inositol 1-diphosphate 2,3,4,5,6-pentakisphosphate 5-phosphotransferase | ATP + 1-Diphosinositol pentakisphosphate => ADP + 1,5-bis(diphospho)-1D-myo-inositol 2,3,4,6-tetrakisphosphate | nucleus | - | - | -

Subsystem: inositol diphosphates biosynthesis